AGORA 1.03 Bacillus pumilus ATCC 7061: Plant polysaccharide degradation
Organism: Bacillus pumilus ATCC 7061
7 reactions and 4 genes.

1. arabinotriose arabinosidase
   Arabinotriose + 2 H2O -> 3 L-arabinose  (extracellular space)
   Genes: g.2139.peg.2486

2. Alpha-galactosidase (EC 3.2.1.22)
   H2O + mannotriose (beta-1,4) <-> D-Galactose + Melibiose  (cytosol)
   Genes: g.2139.peg.3873

3. a-galactosidase (stachyose)
   H2O + Stachyose <-> D-Galactose + Raffinose  (cytosol)
   Genes: g.2139.peg.3873

4. Raffinose galactohydrolase, EC 3.2.1, 3.2.1.22
   H2O + Raffinose -> D-Galactose + Sucrose  (cytosol)
   Genes: g.2139.peg.3873

5. sucrose hydrolyzing enzyme, EC 2.4.1.10, 2.4.1.4, 2.4.1.9
   H2O + Sucrose -> D-Fructose + D-glucose  (cytosol)
   Genes: g.2139.peg.2765

6. raffinose hydrolyzing enzyme, EC 3.2.1.26
   H2O + Raffinose -> D-Fructose + Melibiose  (cytosol)
   Genes: g.2139.peg.1831

7. a-galactosidase (melibiose), EC 3.2.1.22
   H2O + Melibiose -> D-Galactose + D-glucose  (cytosol)
   Genes: g.2139.peg.3873

Genes: g.2139.peg.2486, g.2139.peg.3873, g.2139.peg.1831, g.2139.peg.2765